One subsystem of conversion (BioSystemsUM/merlinv4_paper), a genome-scale metabolic model of an organism or community that the file does not name: 63 reactions and 56 genes.
The model file names no subsystems; reactions are grouped by the subsystem or pathway that their identifiers have in BiGG, VMH, KEGG or MetaCyc, so a group may be only a fragment of its pathway.

1. Diacetylchitobiose-6-phosphate+H2OH2O=>Acetate+N-monoacetylchitobiose6'-phosphate
   Diacetylchitobiose-6-phosphate_C16H27N2O14P + H2O H2O_H2O → Acetate_C2H3O2 + N-monoacetylchitobiose 6'-phosphate_C14H26N2O13P  (4)
   Genes: BP0397

2. Phenylhydantoin+H2OH2O=>Phenylureidoaceticacid
   Phenylhydantoin_C9H8N2O2 + H2O H2O_H2O → Phenylureidoacetic acid_C9H10N2O3  (4)
   Genes: BP0322 and BP1207

3. D-Galactonate=>2-Dehydro-3-deoxy-D-galactonate+H2OH2O, EC 4.2.1.140, 4.2.1.6
   D-Galactonate_C6H11O7 → 2-Dehydro-3-deoxy-D-galactonate_C6H9O6 + H2O H2O_H2O  (4)
   Genes: BP1161

4. H2OH2O+2-Phosphoglycolate=>GlycolateC2H3O3+Phosphate, EC 3.1.3.18
   H2O H2O_H2O + 2-Phosphoglycolate_C2H2O6P → Glycolate C2H3O3_C2H3O3 + Phosphate_HO4P  (4)
   Genes: BP3265

5. Ubiquinone-8+GlycolateC2H3O3=>Ubiquinol-8+Glyoxylate
   Ubiquinone-8_C49H74O4 + Glycolate C2H3O3_C2H3O3 → Ubiquinol-8_C49H76O4 + Glyoxylate_C2H1O3  (4)
   Genes: BP2905

6. 2-Demethylmenaquinone8+GlycolateC2H3O3=>2-Demethylmenaquinol8+Glyoxylate
   2-Demethylmenaquinone 8_C50H70O2 + Glycolate C2H3O3_C2H3O3 → 2-Demethylmenaquinol 8_C50H72O2 + Glyoxylate_C2H1O3  (4)
   Genes: BP2905

7. Menaquinone8+GlycolateC2H3O3=>Menaquinol8+Glyoxylate
   Menaquinone 8_C51H72O2 + Glycolate C2H3O3_C2H3O3 → Menaquinol 8_C51H74O2 + Glyoxylate_C2H1O3  (4)
   Genes: BP2905

8. H2OH2O+Alpha,alpha'-Trehalose6-phosphate=>D-Glucose+D-Glucose6-phosphate, EC 3.2.1.93, 3.2.1.122
   H2O H2O_H2O + Alpha,alpha'-Trehalose 6-phosphate_C12H21O14P → D-Glucose_C6H12O6 + D-Glucose 6-phosphate_C6H11O9P  (4)
   Genes: BP1329

9. Cyclicdiguanosinemonophosphate+H2OH2O=>H++5-Phosphoguanylyl(3->5)guanosine
   Cyclic diguanosine monophosphate_C20H22N10O14P2 + H2O H2O_H2O → H+_H + 5-Phosphoguanylyl(3->5)guanosine_C20H23N10O15P2  (4)
   Genes: BP1592 and BP0338

10. Nicotinamideadeninedinucleotidephosphate+Glycerol3-phosphate<=>H++Nicotinamideadeninedinucleotidephosphate-reduced+Dihydroxyacetonephosphate, EC 1.1.1.94
   Nicotinamide adenine dinucleotide phosphate_C21H25N7O17P3 + Glycerol 3-phosphate_C3H7O6P ⇌ H+_H + Nicotinamide adenine dinucleotide phosphate - reduced_C21H26N7O17P3 + Dihydroxyacetone phosphate_C3H5O6P  (4)
   Genes: BP0603

11. Nicotinamideadeninedinucleotide+D-Gluconate<=>H++5-Dehydro-D-gluconate+Nicotinamideadeninedinucleotide-reduced
   Nicotinamide adenine dinucleotide_C21H26N7O14P2 + D-Gluconate_C6H11O7 ⇌ H+_H + 5-Dehydro-D-gluconate_C6H9O7 + Nicotinamide adenine dinucleotide - reduced_C21H27N7O14P2  (4)
   Genes: BP2854

12. H++Nicotinamideadeninedinucleotidephosphate-reduced+5-Dehydro-D-gluconate=>Nicotinamideadeninedinucleotidephosphate+D-Gluconate, EC 1.1.1.69
   H+_H + Nicotinamide adenine dinucleotide phosphate - reduced_C21H26N7O17P3 + 5-Dehydro-D-gluconate_C6H9O7 → Nicotinamide adenine dinucleotide phosphate_C21H25N7O17P3 + D-Gluconate_C6H11O7  (4)
   Genes: BP0464

13. Hydroxypyruvate+H++Nicotinamideadeninedinucleotide-reduced=>Nicotinamideadeninedinucleotide+(R)-Glycerate, EC 1.1.1.81, 1.1.1.29, 1.1.1.26
   Hydroxypyruvate_C3H3O4 + H+_H + Nicotinamide adenine dinucleotide - reduced_C21H27N7O14P2 → Nicotinamide adenine dinucleotide_C21H26N7O14P2 + (R)-Glycerate_C3H5O4  (4)
   Genes: BP2304

14. H++Nicotinamideadeninedinucleotide-reduced+2-Hydroxy-3-oxopropanoate<=>Nicotinamideadeninedinucleotide+(R)-Glycerate, EC 1.1.1.60
   H+_H + Nicotinamide adenine dinucleotide - reduced_C21H27N7O14P2 + 2-Hydroxy-3-oxopropanoate_C3H3O4 ⇌ Nicotinamide adenine dinucleotide_C21H26N7O14P2 + (R)-Glycerate_C3H5O4  (4)
   Genes: BP3053

15. Hydroxypyruvate+H++Nicotinamideadeninedinucleotidephosphate-reduced=>Nicotinamideadeninedinucleotidephosphate+(R)-Glycerate, EC 1.1.1.81, 1.1.1.79
   Hydroxypyruvate_C3H3O4 + H+_H + Nicotinamide adenine dinucleotide phosphate - reduced_C21H26N7O17P3 → Nicotinamide adenine dinucleotide phosphate_C21H25N7O17P3 + (R)-Glycerate_C3H5O4  (4)
   Genes: BP2304

16. H++2-Dehydro-L-gulonate+Nicotinamideadeninedinucleotidephosphate-reduced=>Nicotinamideadeninedinucleotidephosphate+D-Gluconate
   H+_H + 2-Dehydro-L-gulonate_C6H9O7 + Nicotinamide adenine dinucleotide phosphate - reduced_C21H26N7O17P3 → Nicotinamide adenine dinucleotide phosphate_C21H25N7O17P3 + D-Gluconate_C6H11O7  (4)
   Genes: BP3543

17. H++2-Dehydro-L-gulonate+Nicotinamideadeninedinucleotide-reduced=>Nicotinamideadeninedinucleotide+D-Gluconate
   H+_H + 2-Dehydro-L-gulonate_C6H9O7 + Nicotinamide adenine dinucleotide - reduced_C21H27N7O14P2 → Nicotinamide adenine dinucleotide_C21H26N7O14P2 + D-Gluconate_C6H11O7  (4)
   Genes: BP3543

18. H++Nicotinamideadeninedinucleotidephosphate-reduced+Phenylacetyl-CoA+O2O2=>Nicotinamideadeninedinucleotidephosphate+H2OH2O+Ring1,2-epoxyphenylacetyl-CoA
   H+_H + Nicotinamide adenine dinucleotide phosphate - reduced_C21H26N7O17P3 + Phenylacetyl-CoA_C29H38N7O17P3S + O2 O2_O2 → Nicotinamide adenine dinucleotide phosphate_C21H25N7O17P3 + H2O H2O_H2O + Ring 1,2-epoxyphenylacetyl-CoA_C29H38N7O18P3S  (4)
   Genes: BP2681

19. Ring1,2-epoxyphenylacetyl-CoA<=>2-oxepin-2(3H)-ylideneacetyl-CoA
   Ring 1,2-epoxyphenylacetyl-CoA_C29H38N7O18P3S ⇌ 2-oxepin-2(3H)-ylideneacetyl-CoA_C29H38N7O18P3S  (4)
   Genes: BP2677

20. Nicotinamideadeninedinucleotidephosphate+2-oxepin-2(3H)-ylideneacetyl-CoA+H2OH2O=>H++Nicotinamideadeninedinucleotidephosphate-reduced+3-oxo-5,6-dehydrosuberyl-CoA
   Nicotinamide adenine dinucleotide phosphate_C21H25N7O17P3 + 2-oxepin-2(3H)-ylideneacetyl-CoA_C29H38N7O18P3S + 2 H2O H2O_H2O → 2 H+_H + Nicotinamide adenine dinucleotide phosphate - reduced_C21H26N7O17P3 + 3-oxo-5,6-dehydrosuberyl-CoA_C29H39N7O20P3S  (4)
   Genes: BP0436 and BP2944 and BP2555 and BP0027

21. CoenzymeA+3-oxo-5,6-dehydrosuberyl-CoA=>Acetyl-CoA+2,3-dehydroadipyl-CoA, EC 2.3.1.223
   Coenzyme A_C21H32N7O16P3S + 3-oxo-5,6-dehydrosuberyl-CoA_C29H39N7O20P3S → Acetyl-CoA_C23H34N7O17P3S + 2,3-dehydroadipyl-CoA_C27H37N7O19P3S  (4)
   Genes: BP2759

22. H2OH2O+2,3-dehydroadipyl-CoA<=>(3S)-3-Hydroxyadipyl-CoA, EC 4.2.1.17
   H2O H2O_H2O + 2,3-dehydroadipyl-CoA_C27H37N7O19P3S ⇌ (3S)-3-Hydroxyadipyl-CoA_C27H39N7O20P3S  (4)
   Genes: BP3277

23. (3S)-3-Hydroxyadipyl-CoA+Nicotinamideadeninedinucleotide<=>H++3-Oxoadipyl-CoA+Nicotinamideadeninedinucleotide-reduced, EC 1.1.1.157, 1.1.1.35
   (3S)-3-Hydroxyadipyl-CoA_C27H39N7O20P3S + Nicotinamide adenine dinucleotide_C21H26N7O14P2 ⇌ H+_H + 3-Oxoadipyl-CoA_C27H37N7O20P3S + Nicotinamide adenine dinucleotide - reduced_C21H27N7O14P2  (4)
   Genes: BP0217

24. H++Nicotinamideadeninedinucleotide-reduced+O2O2+Phenylpropanoate=>Nicotinamideadeninedinucleotide+Cis-3-(3-carboxyethyl)-3,5-cyclohexadiene-1,2-diol, EC 1.14.12.19
   H+_H + Nicotinamide adenine dinucleotide - reduced_C21H27N7O14P2 + O2 O2_O2 + Phenylpropanoate_C9H9O2 → Nicotinamide adenine dinucleotide_C21H26N7O14P2 + Cis-3-(3-carboxyethyl)-3,5-cyclohexadiene-1,2-diol_C9H11O4  (4)
   Genes: BP0585

25. H++2-Dehydro-L-gulonate+Nicotinamideadeninedinucleotide-reduced=>Nicotinamideadeninedinucleotide+L-Idonate
   H+_H + 2-Dehydro-L-gulonate_C6H9O7 + Nicotinamide adenine dinucleotide - reduced_C21H27N7O14P2 → Nicotinamide adenine dinucleotide_C21H26N7O14P2 + L-Idonate_C6H11O7  (4)
   Genes: BP3543

26. H++2-Dehydro-L-gulonate+Nicotinamideadeninedinucleotidephosphate-reduced=>Nicotinamideadeninedinucleotidephosphate+L-Idonate
   H+_H + 2-Dehydro-L-gulonate_C6H9O7 + Nicotinamide adenine dinucleotide phosphate - reduced_C21H26N7O17P3 → Nicotinamide adenine dinucleotide phosphate_C21H25N7O17P3 + L-Idonate_C6H11O7  (4)
   Genes: BP3543

27. H++3-(3-hydroxy-phenyl)propionate+Nicotinamideadeninedinucleotide-reduced+O2O2=>Nicotinamideadeninedinucleotide+H2OH2O+3-(2,3-Dihydroxyphenyl)propanoate, EC 1.14.13.127
   H+_H + 3-(3-hydroxy-phenyl)propionate_C9H9O3 + Nicotinamide adenine dinucleotide - reduced_C21H27N7O14P2 + O2 O2_O2 → Nicotinamide adenine dinucleotide_C21H26N7O14P2 + H2O H2O_H2O + 3-(2,3-Dihydroxyphenyl)propanoate_C9H9O4  (4)
   Genes: BP3131

28. H++2,5-diketo-D-gluconate+Nicotinamideadeninedinucleotidephosphate-reduced=>Nicotinamideadeninedinucleotidephosphate+5-Dehydro-D-gluconate, EC 1.1.1.215
   H+_H + 2,5-diketo-D-gluconate_C6H7O7 + Nicotinamide adenine dinucleotide phosphate - reduced_C21H26N7O17P3 → Nicotinamide adenine dinucleotide phosphate_C21H25N7O17P3 + 5-Dehydro-D-gluconate_C6H9O7  (4)
   Genes: BP3543

29. H++2,5-diketo-D-gluconate+Nicotinamideadeninedinucleotide-reduced=>Nicotinamideadeninedinucleotide+5-Dehydro-D-gluconate
   H+_H + 2,5-diketo-D-gluconate_C6H7O7 + Nicotinamide adenine dinucleotide - reduced_C21H27N7O14P2 → Nicotinamide adenine dinucleotide_C21H26N7O14P2 + 5-Dehydro-D-gluconate_C6H9O7  (4)
   Genes: BP3543

30. H++Nicotinamideadeninedinucleotide-reduced+Sulpholactaldehyde=>2,3-Dihydroxypropane-1-sulfonate+Nicotinamideadeninedinucleotide
   H+_H + Nicotinamide adenine dinucleotide - reduced_C21H27N7O14P2 + Sulpholactaldehyde_C3H5O5S → 2,3-Dihydroxypropane-1-sulfonate_C3H7O5S + Nicotinamide adenine dinucleotide_C21H26N7O14P2  (4)
   Genes: BP1447

31. Nicotinamideadeninedinucleotidephosphate+Gamma-glutamyl-gamma-butyraldehyde+H2OH2O<=>H++Gamma-glutamyl-gammaaminobutyricacid+Nicotinamideadeninedinucleotidephosphate-reduced, EC 1.2.1.-
   Nicotinamide adenine dinucleotide phosphate_C21H25N7O17P3 + Gamma-glutamyl-gamma-butyraldehyde_C9H16O4N2 + H2O H2O_H2O ⇌ 2 H+_H + Gamma-glutamyl-gamma aminobutyric acid_C9H15O5N2 + Nicotinamide adenine dinucleotide phosphate - reduced_C21H26N7O17P3  (4)
   Genes: BP2303

32. H++Trans-Cinnamate+Nicotinamideadeninedinucleotide-reduced+O2O2=>Nicotinamideadeninedinucleotide+Cis-3-(3-carboxyethenyl)-3,5-cyclohexadiene-1,2-diol, EC 1.14.12.19
   H+_H + Trans-Cinnamate_C9H7O2 + Nicotinamide adenine dinucleotide - reduced_C21H27N7O14P2 + O2 O2_O2 → Nicotinamide adenine dinucleotide_C21H26N7O14P2 + Cis-3-(3-carboxyethenyl)-3,5-cyclohexadiene-1,2-diol_C9H9O4  (4)
   Genes: BP0585

33. H++Nicotinamideadeninedinucleotide-reduced+3-hydroxycinnamicacid+O2O2=>2,3-dihydroxicinnamicacid+Nicotinamideadeninedinucleotide+H2OH2O, EC 1.14.13.127
   H+_H + Nicotinamide adenine dinucleotide - reduced_C21H27N7O14P2 + 3-hydroxycinnamic acid_C9H7O3 + O2 O2_O2 → 2,3-dihydroxicinnamic acid_C9H7O4 + Nicotinamide adenine dinucleotide_C21H26N7O14P2 + H2O H2O_H2O  (4)
   Genes: BP3131

34. H++2,5-diketo-D-gluconate+Nicotinamideadeninedinucleotidephosphate-reduced=>Nicotinamideadeninedinucleotidephosphate+2-Dehydro-L-gulonate
   H+_H + 2,5-diketo-D-gluconate_C6H7O7 + Nicotinamide adenine dinucleotide phosphate - reduced_C21H26N7O17P3 → Nicotinamide adenine dinucleotide phosphate_C21H25N7O17P3 + 2-Dehydro-L-gulonate_C6H9O7  (4)
   Genes: BP0900

35. Nicotinamideadeninedinucleotidephosphate+Propanoyl-CoA<=>Propenoyl-CoA+H++Nicotinamideadeninedinucleotidephosphate-reduced, EC 1.3.1.84
   Nicotinamide adenine dinucleotide phosphate_C21H25N7O17P3 + Propanoyl-CoA_C24H36N7O17P3S ⇌ Propenoyl-CoA_C24H34N7O17P3S + H+_H + Nicotinamide adenine dinucleotide phosphate - reduced_C21H26N7O17P3  (4)
   Genes: BP0659

36. Butyrate(n-C4:0)+Acetyl-CoA=>Acetate+Butanoyl-CoA, EC 2.8.3.8
   Butyrate (n-C4:0)_C4H7O2 + Acetyl-CoA_C23H34N7O17P3S → Acetate_C2H3O2 + Butanoyl-CoA_C25H38N7O17P3S  (4)
   Genes: BP2400

37. Acetyl-CoA+Hexanoate(n-C6:0)=>Acetate+Hexanoyl-CoA(n-C6:0CoA), EC 2.8.3.8
   Acetyl-CoA_C23H34N7O17P3S + Hexanoate (n-C6:0)_C6H11O2 → Acetate_C2H3O2 + Hexanoyl-CoA (n-C6:0CoA)_C27H42N7O17P3S  (4)
   Genes: BP2400

38. Acetoacetate+Acetyl-CoA=>Acetate+Acetoacetyl-CoA, EC 2.8.3.8, 2.8.3.9
   Acetoacetate_C4H5O3 + Acetyl-CoA_C23H34N7O17P3S → Acetate_C2H3O2 + Acetoacetyl-CoA_C25H36N7O18P3S  (4)
   Genes: BP2400

39. 2-hydroxycyclohepta-1,4,6-triene-1-carboxyl-CoA+H2OH2O=>CoenzymeA+2-hydroxycyclohepta-1,4,6-triene-1-carboxylate
   2-hydroxycyclohepta-1,4,6-triene-1-carboxyl-CoA_C29H37N7P3S1O18 + H2O H2O_H2O → Coenzyme A_C21H32N7O16P3S + 2-hydroxycyclohepta-1,4,6-triene-1-carboxylate_C8H7O3  (4)
   Genes: BP2378

40. CoenzymeA+ATPC10H12N5O13P3+Propionate(n-C3:0)=>Propanoyl-CoA+Phosphate+ADPC10H12N5O10P2, EC 6.2.1.13
   Coenzyme A_C21H32N7O16P3S + ATP C10H12N5O13P3_C10H12N5O13P3 + Propionate (n-C3:0)_C3H5O2 → Propanoyl-CoA_C24H36N7O17P3S + Phosphate_HO4P + ADP C10H12N5O10P2_C10H12N5O10P2  (4)
   Genes: BP2409

41. Propanoyl-CoA+Oxaloacetate+H2OH2O=>H++2-Methylcitrate+CoenzymeA, EC 2.3.3.5
   Propanoyl-CoA_C24H36N7O17P3S + Oxaloacetate_C4H2O5 + H2O H2O_H2O → H+_H + 2-Methylcitrate_C7H7O7 + Coenzyme A_C21H32N7O16P3S  (4)
   Genes: BP2368

42. 2-Methylcitrate=>Cis-2-Methylaconitate+H2OH2O, EC 4.2.1.79
   2-Methylcitrate_C7H7O7 → Cis-2-Methylaconitate_C7H5O6 + H2O H2O_H2O  (4)
   Genes: BP2371

43. Cis-2-Methylaconitate+H2OH2O<=>Methylisocitrate, EC 4.2.1.99
   Cis-2-Methylaconitate_C7H5O6 + H2O H2O_H2O ⇌ Methylisocitrate_C7H7O7  (4)
   Genes: BP2021

44. Methylisocitrate<=>Pyruvate+Succinate, EC 4.1.3.30
   Methylisocitrate_C7H7O7 ⇌ Pyruvate_C3H3O3 + Succinate_C4H4O4  (4)
   Genes: BP0718

45. Propanoyl-CoA+Succinate=>Propionate(n-C3:0)+Succinyl-CoA, EC 2.8.3.1
   Propanoyl-CoA_C24H36N7O17P3S + Succinate_C4H4O4 → Propionate (n-C3:0)_C3H5O2 + Succinyl-CoA_C25H35N7O19P3S  (4)
   Genes: BP2031

46. Propanoylphosphate+ADPC10H12N5O10P2<=>ATPC10H12N5O13P3+Propionate(n-C3:0), EC 2.7.2.15
   Propanoyl phosphate_C3H5O5P + ADP C10H12N5O10P2_C10H12N5O10P2 ⇌ ATP C10H12N5O13P3_C10H12N5O13P3 + Propionate (n-C3:0)_C3H5O2  (4)
   Genes: BP1003

47. Phenylaceticacid+CoenzymeA+ATPC10H12N5O13P3=>AMPC10H12N5O7P+Diphosphate+Phenylacetyl-CoA, EC 6.2.1.30
   Phenylacetic acid_C8H7O2 + Coenzyme A_C21H32N7O16P3S + ATP C10H12N5O13P3_C10H12N5O13P3 → AMP C10H12N5O7P_C10H12N5O7P + Diphosphate_HO7P2 + Phenylacetyl-CoA_C29H38N7O17P3S  (4)
   Genes: BP2675

48. Phenylacetyl-CoA+H2OH2O=>Phenylaceticacid+H++CoenzymeA
   Phenylacetyl-CoA_C29H38N7O17P3S + H2O H2O_H2O → Phenylacetic acid_C8H7O2 + H+_H + Coenzyme A_C21H32N7O16P3S  (4)
   Genes: BP2676

49. H2OH2O+Glycerol2-phosphate=>Phosphate+Glycerol, EC 3.1.3.19
   H2O H2O_H2O + Glycerol 2-phosphate_C3H7O6P → Phosphate_HO4P + Glycerol_C3H8O3  (4)
   Genes: BP1902

50. ATPC10H12N5O13P3+Glycerol=>H++ADPC10H12N5O10P2+Glycerol3-phosphate, EC 2.7.1.30
   ATP C10H12N5O13P3_C10H12N5O13P3 + Glycerol_C3H8O3 → H+_H + ADP C10H12N5O10P2_C10H12N5O10P2 + Glycerol 3-phosphate_C3H7O6P  (4)
   Genes: BP3825

51. 3-Phosphohydroxypyruvate+H2OH2O=>Hydroxypyruvate+Phosphate
   3-Phosphohydroxypyruvate_C3H2O7P + H2O H2O_H2O → Hydroxypyruvate_C3H3O4 + Phosphate_HO4P  (4)
   Genes: BP0976

52. 3,4-dihydroxyphenylacetyl-CoA+H2OH2O=>H++CoenzymeA+3-4-Dihydroxyphenylacetate
   3,4-dihydroxyphenylacetyl-CoA_C29H38N7O19P3S + H2O H2O_H2O → H+_H + Coenzyme A_C21H32N7O16P3S + 3-4-Dihydroxyphenylacetate_C8H7O4  (4)
   Genes: BP2676

53. D-Mannose1-phosphate<=>D-Mannose6-phosphate, EC 5.4.2.8
   D-Mannose 1-phosphate_C6H11O9P ⇌ D-Mannose 6-phosphate_C6H11O9P  (4)
   Genes: BP1970 and BP3141

54. Nicotinamideadeninedinucleotidephosphate+Propanal+H2OH2O=>H++Nicotinamideadeninedinucleotidephosphate-reduced+Propionate(n-C3:0)
   Nicotinamide adenine dinucleotide phosphate_C21H25N7O17P3 + Propanal_C3H6O + H2O H2O_H2O → 2 H+_H + Nicotinamide adenine dinucleotide phosphate - reduced_C21H26N7O17P3 + Propionate (n-C3:0)_C3H5O2  (4)
   Genes: BP2157

55. D-Ribulose5-phosphate<=>D-Arabinose5-phosphate, EC 5.3.1.13
   D-Ribulose 5-phosphate_C5H9O8P ⇌ D-Arabinose 5-phosphate_C5H9O8P  (4)
   Genes: BP0701

56. Nicotinamideadeninedinucleotide+D-Malate=>Pyruvate+Nicotinamideadeninedinucleotide-reduced+CO2CO2, EC 1.1.1.83
   Nicotinamide adenine dinucleotide_C21H26N7O14P2 + D-Malate_C4H4O5 → Pyruvate_C3H3O3 + Nicotinamide adenine dinucleotide - reduced_C21H27N7O14P2 + CO2 CO2_CO2  (4)
   Genes: BP2291

57. H2OH2O+1-(?-D-sulfoquinovosyl)glycerol=>Sulphoquinovose+Glycerol
   H2O H2O_H2O + 1-(?-D-sulfoquinovosyl)glycerol_C9H17O10S → Sulphoquinovose_C6H11O8S + Glycerol_C3H8O3  (4)
   Genes: BP2815

58. 5-Dehydro-4-deoxy-D-glucarate=>Pyruvate+2-Hydroxy-3-oxopropanoate, EC 4.1.2.20
   5-Dehydro-4-deoxy-D-glucarate_C6H6O7 → Pyruvate_C3H3O3 + 2-Hydroxy-3-oxopropanoate_C3H3O4  (4)
   Genes: BP2774

59. Nicotinamideadeninedinucleotide+3-Hydroxypropanal+H2OH2O=>H++3-Hydroxypropanoate+Nicotinamideadeninedinucleotide-reduced
   Nicotinamide adenine dinucleotide_C21H26N7O14P2 + 3-Hydroxypropanal_C3H6O2 + H2O H2O_H2O → 2 H+_H + 3-Hydroxypropanoate_C3H5O3 + Nicotinamide adenine dinucleotide - reduced_C21H27N7O14P2  (4)
   Genes: BP2303

60. 2-Oxoglutarate+O2O2+TaurineC2H7NO3S=>H++CO2CO2+Sulfite+Aminoacetaldehyde+Succinate, EC 1.14.11.17
   2-Oxoglutarate_C5H4O5 + O2 O2_O2 + Taurine C2H7NO3S_C2H7NO3S → H+_H + CO2 CO2_CO2 + Sulfite_O3S + Aminoacetaldehyde_C2H6NO + Succinate_C4H4O4  (4)
   Genes: BP3856

61. 4-Hydroxy-2-oxopentanoate=>Acetaldehyde+Pyruvate, EC 4.1.3.39, 4.1.2.n4
   4-Hydroxy-2-oxopentanoate_C5H7O4 → Acetaldehyde_C2H4O + Pyruvate_C3H3O3  (4)
   Genes: BP0556 and BP3847 and BP3695

62. Nicotinamideadeninedinucleotidephosphate+Acetaldehyde+H2OH2O=>H++Acetate+Nicotinamideadeninedinucleotidephosphate-reduced, EC 1.2.1.4, 1.2.1.5
   Nicotinamide adenine dinucleotide phosphate_C21H25N7O17P3 + Acetaldehyde_C2H4O + H2O H2O_H2O → 2 H+_H + Acetate_C2H3O2 + Nicotinamide adenine dinucleotide phosphate - reduced_C21H26N7O17P3  (4)
   Genes: BP2157

63. Gamma-glutamyl-putrescine+H2OH2O+O2O2=>Hydrogenperoxide+Ammonium+Gamma-glutamyl-gamma-butyraldehyde
   Gamma-glutamyl-putrescine_C9H20O3N3 + H2O H2O_H2O + O2 O2_O2 → Hydrogen peroxide_H2O2 + Ammonium_H4N + Gamma-glutamyl-gamma-butyraldehyde_C9H16O4N2  (4)
   Genes: BP0820

Genes: BP0718, BP0436, BP2944, BP2555, BP0027, BP0397, BP0322, BP1207, BP1161, BP0603, BP3265, BP2854, BP1329, BP2304, BP1592, BP0338, BP2021, BP2409, BP3543, BP2675, BP2681, BP2400, BP2905, BP2378, BP0585, BP2677, BP1902, BP0976, BP3131, BP2676, BP2371, BP1003, BP2368, BP1447, BP2303, BP2759, BP3277, BP3053, BP3825, BP1970, BP3141, BP0217, BP0464, BP2157, BP0701, BP2291, BP2815, BP2774, BP0900, BP3856, BP0659, BP0556, BP3847, BP3695, BP0820, BP2031

Subsystem: Alternate Carbon Metabolism